Sterol Biosynthesis in Pantoea dispersa
Subsystem of Pantoea.dispersa_12_model (LanCong07/maize), a genome-scale metabolic model of Pantoea dispersa. It holds 4 reactions.
The model file names no subsystems; reactions are grouped by the subsystem or pathway that their identifiers have in BiGG, VMH, KEGG or MetaCyc, so a group may be only a fragment of its pathway.

1. Hydroxymethylglutaryl CoA reductase (HMGCOAR), EC 1.1.1.34
   CoA + R Mevalonate + 2 NADP+ ⇌ 2 H+ + Hydroxymethylglutaryl CoA + 2 NADPH  (cytosol)

2. Mevalonate kinase  gtp (MEVK3), EC 2.7.1.36
   GTP + R Mevalonate → R 5 Phosphomevalonate + GDP + H+  (cytosol)

3. Phosphomevalonate kinase (PMEVK), EC 2.7.4.2
   R 5 Phosphomevalonate + ATP → R 5 Diphosphomevalonate + ADP  (cytosol)

4. Diphosphomevalonate decarboxylase (DPMVD), EC 4.1.1.33
   R 5 Diphosphomevalonate + ATP → ADP + CO2 + Isopentenyl diphosphate + Phosphate  (cytosol)